Pathway: Biosynthesis of secondary metabolites - Halomonas litopenaei
KEGG pathway hlb01110
Organism: Halomonas litopenaei (Prokaryotes > Bacteria > other Gammaproteobacteria > Halomonas)
The steps and any description are KEGG's general ones. This genome's genes are matched to them by orthology.
Only part of this genome's gene assignments is listed here.
Class: Pathway map

Glyoxylate cycle (module M00012, complete in this genome)
(1) Acetyl-CoA + Oxaloacetate <=> Citrate. Citrate + CoA <=> Acetyl-CoA + H2O + Oxaloacetate (R00351, EC 2.3.3.5). Catalysed by 2-methylcitrate synthase: prpC (ACS8MR_14750).
(2) Citrate <=> cis-Aconitate. Citrate <=> cis-Aconitate + H2O (R01325, EC 4.2.1.3). Catalysed by aconitate hydratase 2 / 2-methylisocitrate dehydratase: acnB (ACS8MR_09185).
(3) cis-Aconitate <=> Isocitrate. Isocitrate <=> cis-Aconitate + H2O (R01900, EC 4.2.1.3). Catalysed by aconitate hydratase 2 / 2-methylisocitrate dehydratase: acnB.
(4) Isocitrate <=> Glyoxylate. Reaction R00479.
(5) Acetyl-CoA + Glyoxylate => (S)-Malate. Reaction R00472 or R00473 then R10612.
(6) (S)-Malate <=> Oxaloacetate. Reaction R00342.

Heme biosynthesis, plants and bacteria, glutamate => heme (module M00121, partly present)
(1) L-Glutamate <=> L-Glutamyl-tRNA(Glu). tRNA(Glu) + L-Glutamate + ATP <=> L-Glutamyl-tRNA(Glu) + Diphosphate + AMP (R05578, EC 6.1.1.17). Catalysed by glutamyl-tRNA synthetase: gltX (ACS8MR_14525).
(2) L-Glutamyl-tRNA(Glu) <=> (S)-4-Amino-5-oxopentanoate. L-Glutamyl-tRNA(Glu) + NADPH + H+ <=> (S)-4-Amino-5-oxopentanoate + tRNA(Glu) + NADP+ (R04109, EC 1.2.1.70). Catalysed by glutamyl-tRNA reductase: hemA (ACS8MR_13095).
(3) (S)-4-Amino-5-oxopentanoate <=> 5-Aminolevulinate. Reaction R02272.
(4) 5-Aminolevulinate <=> Porphobilinogen. 2 5-Aminolevulinate <=> Porphobilinogen + 2 H2O (R00036, EC 4.2.1.24). Catalysed by porphobilinogen synthase: hemB (ACS8MR_17435).
(5) Porphobilinogen <=> Hydroxymethylbilane. 4 Porphobilinogen + H2O <=> Hydroxymethylbilane + 4 Ammonia (R00084, EC 2.5.1.61). Catalysed by hydroxymethylbilane synthase: hemC (ACS8MR_00870).
(6) Hydroxymethylbilane <=> Uroporphyrinogen III. Reaction R03165.
(7) Uroporphyrinogen III <=> Coproporphyrinogen III. Uroporphyrinogen III <=> Coproporphyrinogen III + 4 CO2 (R03197, EC 4.1.1.37). Catalysed by uroporphyrinogen decarboxylase: hemE (ACS8MR_00600).
(8) Coproporphyrinogen III <=> Protoporphyrinogen IX. Reaction R03220 or R06895.
(9) Protoporphyrinogen IX => Protoporphyrin. Reaction R03222 or R09489 or R12605.
(10) Protoporphyrin <=> Heme. Reaction R00310.

Leucine biosynthesis, 2-oxoisovalerate => 2-oxoisocaproate (module M00432, partly present)
(1) 3-Methyl-2-oxobutanoic acid + Acetyl-CoA <=> alpha-Isopropylmalate. alpha-Isopropylmalate + CoA <=> Acetyl-CoA + 3-Methyl-2-oxobutanoic acid + H2O (R01213, EC 2.3.3.13). Catalysed by 2-isopropylmalate synthase: leuA (ACS8MR_04800).
(2) alpha-Isopropylmalate <=> (2R,3S)-3-Isopropylmalate. alpha-Isopropylmalate <=> 2-Isopropylmaleate + H2O (R03968, EC 4.2.1.33). Catalysed by 3-isopropylmalate/(R)-2-methylmalate dehydratase small subunit: leuD (ACS8MR_12360). Then: (2R,3S)-3-Isopropylmalate <=> 2-Isopropylmaleate + H2O (R04001, EC 4.2.1.33). Catalysed by 3-isopropylmalate/(R)-2-methylmalate dehydratase small subunit: leuD.
(3) (2R,3S)-3-Isopropylmalate => 4-Methyl-2-oxopentanoate. (2R,3S)-3-Isopropylmalate + NAD+ <=> (2S)-2-Isopropyl-3-oxosuccinate + NADH + H+ (R04426, EC 1.1.1.85). Catalysed by 3-isopropylmalate dehydrogenase: leuB (ACS8MR_12355). Then: 4-Methyl-2-oxopentanoate + CO2 <=> (2S)-2-Isopropyl-3-oxosuccinate (R01652). Non-enzymatic.

Further reactions
3-Oxo-OPC8-CoA <=> OPC6-CoA. OPC6-CoA + Acetyl-CoA <=> CoA + 3-Oxo-OPC8-CoA (R07891, EC 2.3.1.16). Catalysed by acetyl-CoA acyltransferase: fadA (ACS8MR_14630).
3-Oxo-OPC6-CoA <=> OPC4-CoA. OPC4-CoA + Acetyl-CoA <=> CoA + 3-Oxo-OPC6-CoA (R07895, EC 2.3.1.16). Catalysed by acetyl-CoA acyltransferase: fadA.
3-Oxo-OPC4-CoA <=> (+)-7-Isojasmonic acid CoA. (+)-7-Isojasmonic acid CoA + Acetyl-CoA <=> CoA + 3-Oxo-OPC4-CoA (R07899, EC 2.3.1.16). Catalysed by acetyl-CoA acyltransferase: fadA.
Acetyl-CoA <=> Acetoacetyl-CoA. 2 Acetyl-CoA <=> CoA + Acetoacetyl-CoA (R00238, EC 2.3.1.16). Catalysed by acetyl-CoA acyltransferase: fadA.
Pyruvate <=> (S)-2-Acetolactate. (S)-2-Acetolactate + CO2 <=> 2 Pyruvate (R00226, EC 2.2.1.6). Catalysed by acetolactate synthase I/III small subunit: ilvN (ACS8MR_18105).
2-Oxobutanoate <=> (S)-2-Aceto-2-hydroxybutanoate. Pyruvate + 2-Oxobutanoate <=> (S)-2-Aceto-2-hydroxybutanoate + CO2 (R08648, EC 2.2.1.6). Catalysed by acetolactate synthase I/III small subunit: ilvN.
L-Histidinol <=> L-Histidinal. L-Histidinol + NAD+ <=> L-Histidinal + NADH + H+ (R03012, EC 1.1.1.23). Catalysed by histidinol dehydrogenase: hisD (ACS8MR_07730).
L-Histidinal <=> L-Histidine. L-Histidinal + H2O + NAD+ <=> L-Histidine + NADH + H+ (R01163, EC 1.1.1.23). Catalysed by histidinol dehydrogenase: hisD.
Glycolate + Oxygen <=> Glyoxylate + Hydrogen peroxide (R00475, EC 1.1.3.15). Catalysed by glycolate dehydrogenase FAD-linked subunit: glcD (ACS8MR_16310).
Hydrogen peroxide <=> Oxygen. 2 Hydrogen peroxide <=> Oxygen + 2 H2O (R00009, EC 1.11.1.6). Catalysed by catalase: katE (ACS8MR_18300).
Glycine <=> Ammonia. Glycine + Tetrahydrofolate + NAD+ <=> 5,10-Methylenetetrahydrofolate + Ammonia + CO2 + NADH + H+ (R01221, EC 1.4.1.27). Catalysed by dihydrolipoyl dehydrogenase: lpdA (ACS8MR_14465); glycine cleavage system T protein (aminomethyltransferase): gcvT (ACS8MR_09825).
GTP <=> 2,5-Diamino-6-(5-phospho-D-ribosylamino)pyrimidin-4(3H)-one. GTP + 4 H2O <=> Formate + 2,5-Diamino-6-(5-phospho-D-ribosylamino)pyrimidin-4(3H)-one + 2 Orthophosphate (R00425, EC 3.5.4.25). Catalysed by GTP cyclohydrolase II: ribA (ACS8MR_00595); 3,4-dihydroxy 2-butanone 4-phosphate synthase / GTP cyclohydrolase II: ribBA (ACS8MR_04375).
D-Ribulose 5-phosphate <=> L-3,4-Dihydroxybutan-2-one 4-phosphate. D-Ribulose 5-phosphate <=> L-3,4-Dihydroxybutan-2-one 4-phosphate + Formate (R07281, EC 4.1.99.12). Catalysed by 3,4-dihydroxy 2-butanone 4-phosphate synthase / GTP cyclohydrolase II: ribBA.
5-Amino-6-(1-D-ribitylamino)uracil + L-3,4-Dihydroxybutan-2-one 4-phosphate <=> 6,7-Dimethyl-8-(D-ribityl)lumazine. 5-Amino-6-(1-D-ribitylamino)uracil + L-3,4-Dihydroxybutan-2-one 4-phosphate <=> 6,7-Dimethyl-8-(D-ribityl)lumazine + 2 H2O + Orthophosphate (R04457, EC 2.5.1.78). Catalysed by 6,7-dimethyl-8-ribityllumazine synthase: ribH (ACS8MR_04380).
2-C-Methyl-D-erythritol 2,4-cyclodiphosphate <=> 1-Hydroxy-2-methyl-2-butenyl 4-diphosphate. 2-C-Methyl-D-erythritol 2,4-cyclodiphosphate + 2 Reduced ferredoxin <=> 1-Hydroxy-2-methyl-2-butenyl 4-diphosphate + H2O + 2 Oxidized ferredoxin (R08689, EC 1.17.7.1). Catalysed by (E)-4-hydroxy-3-methylbut-2-enyl-diphosphate synthase: ispG (ACS8MR_02745).
2-C-Methyl-D-erythritol 2,4-cyclodiphosphate <=> 1-Hydroxy-2-methyl-2-butenyl 4-diphosphate. 1-Hydroxy-2-methyl-2-butenyl 4-diphosphate + H2O + Oxidized flavodoxin <=> 2-C-Methyl-D-erythritol 2,4-cyclodiphosphate + Reduced flavodoxin (R10859, EC 1.17.7.3). Catalysed by (E)-4-hydroxy-3-methylbut-2-enyl-diphosphate synthase: ispG.
Anthraniloyl-CoA <=> 2-Methylquinolin-4-ol. Anthraniloyl-CoA + 2 Malonyl-CoA <=> 2-Methylquinolin-4-ol + 3 CO2 + 3 CoA (R12049, EC 2.3.1.-). Catalysed by acyl carrier protein: acpP (ACS8MR_08035).
L-Methionine <=> S-Adenosyl-L-methionine. Orthophosphate + Diphosphate + S-Adenosyl-L-methionine <=> ATP + L-Methionine + H2O (R00177, EC 2.5.1.6). Catalysed by S-adenosylmethionine synthetase: metK (ACS8MR_01435).
4-Phospho-L-aspartate <=> L-Aspartate 4-semialdehyde. L-Aspartate 4-semialdehyde + Orthophosphate + NADP+ <=> 4-Phospho-L-aspartate + NADPH + H+ (R02291, EC 1.2.1.11). Catalysed by aspartate-semialdehyde dehydrogenase: asd (ACS8MR_12350).
(2S,4S)-4-Hydroxy-2,3,4,5-tetrahydrodipicolinate <=> 2,3,4,5-Tetrahydrodipicolinate. 2,3,4,5-Tetrahydrodipicolinate + NAD+ + H2O <=> (2S,4S)-4-Hydroxy-2,3,4,5-tetrahydrodipicolinate + NADH + H+ (R04198, EC 1.17.1.8). Catalysed by 4-hydroxy-tetrahydrodipicolinate reductase: dapB (ACS8MR_01245).
(2S,4S)-4-Hydroxy-2,3,4,5-tetrahydrodipicolinate <=> 2,3,4,5-Tetrahydrodipicolinate. 2,3,4,5-Tetrahydrodipicolinate + NADP+ + H2O <=> (2S,4S)-4-Hydroxy-2,3,4,5-tetrahydrodipicolinate + NADPH + H+ (R04199, EC 1.17.1.8). Catalysed by 4-hydroxy-tetrahydrodipicolinate reductase: dapB.
LL-2,6-Diaminoheptanedioate <=> meso-2,6-Diaminoheptanedioate (R02735, EC 5.1.1.7). Catalysed by diaminopimelate epimerase: dapF (ACS8MR_00850).
2-Dehydro-3-deoxy-D-arabino-heptonate 7-phosphate <=> 3-Dehydroquinate. 2-Dehydro-3-deoxy-D-arabino-heptonate 7-phosphate <=> 3-Dehydroquinate + Orthophosphate (R03083, EC 4.2.3.4). Catalysed by 3-dehydroquinate synthase: aroB (ACS8MR_17310).
3-Dehydroquinate <=> 3-Dehydroshikimate. 3-Dehydroquinate <=> 3-Dehydroshikimate + H2O (R03084, EC 4.2.1.10). Catalysed by 3-dehydroquinate dehydratase II: aroQ (ACS8MR_02100).
L-Glutamine <=> Carbamoyl phosphate. 2 ATP + L-Glutamine + HCO3- + H2O <=> 2 ADP + Orthophosphate + L-Glutamate + Carbamoyl phosphate (R00575, EC 6.3.5.5). Catalysed by carbamoyl-phosphate synthase large subunit: carB (ACS8MR_01255); carbamoyl-phosphate synthase small subunit: carA (ACS8MR_01250).
N-(L-Arginino)succinate <=> L-Arginine. N-(L-Arginino)succinate <=> Fumarate + L-Arginine (R01086, EC 4.3.2.1). Catalysed by argininosuccinate lyase: argH (ACS8MR_00865).
Chorismate <=> Anthranilate. Chorismate + Ammonia <=> Anthranilate + Pyruvate + H2O (R00985, EC 4.1.3.27). Catalysed by anthranilate synthase component I: trpE (ACS8MR_05185).
Chorismate <=> Anthranilate. Chorismate + L-Glutamine <=> Anthranilate + Pyruvate + L-Glutamate (R00986, EC 4.1.3.27). Catalysed by anthranilate synthase component I: trpE.
L-Aspartate <=> beta-Alanine. L-Aspartate <=> beta-Alanine + CO2 (R00489, EC 4.1.1.11). Catalysed by aspartate 1-decarboxylase: panD (ACS8MR_19235).
Chorismate <=> Prephenate (R01715, EC 5.4.99.5). Catalysed by chorismate mutase / prephenate dehydratase: pheA (ACS8MR_09030).
Prephenate <=> Phenylpyruvate. Prephenate <=> Phenylpyruvate + H2O + CO2 (R01373, EC 4.2.1.51). Catalysed by chorismate mutase / prephenate dehydratase: pheA.
L-Arogenate <=> L-Phenylalanine. L-Arogenate <=> L-Phenylalanine + H2O + CO2 (R00691, EC 4.2.1.51). Catalysed by chorismate mutase / prephenate dehydratase: pheA.
L-Glutamate + L-Cysteine => gamma-L-Glutamyl-L-cysteine. ATP + L-Glutamate + L-Cysteine <=> ADP + Orthophosphate + gamma-L-Glutamyl-L-cysteine (R00894, EC 6.3.2.2). Catalysed by glutamate---cysteine ligase: gshA (ACS8MR_04455).
trans,trans-Farnesyl diphosphate <=> all-trans-Octaprenyl diphosphate. trans,trans-Farnesyl diphosphate + 5 Isopentenyl diphosphate <=> all-trans-Octaprenyl diphosphate + 5 Diphosphate (R09248, EC 2.5.1.90). Catalysed by octaprenyl-diphosphate synthase: ispB (ACS8MR_18255).
Acetyl-CoA <=> Malonyl-CoA. ATP + Acetyl-CoA + HCO3- <=> ADP + Orthophosphate + Malonyl-CoA (R00742, EC 6.4.1.2). Catalysed by acetyl-CoA carboxylase, biotin carboxylase subunit: accC (ACS8MR_12760); acetyl-CoA carboxylase carboxyl transferase subunit beta: accD (ACS8MR_12315).
Propanoyl-CoA + Acetyl-CoA <=> 2-Methylacetoacetyl-CoA. Propanoyl-CoA + Acetyl-CoA <=> CoA + 2-Methylacetoacetyl-CoA (R00927, EC 2.3.1.16). Catalysed by acetyl-CoA acyltransferase: fadA.
Acetaldehyde <=> Acetate. Acetaldehyde + NADP+ + H2O <=> Acetate + NADPH + H+ (R00711, EC 1.2.1.-). Catalysed by aldehyde dehydrogenase: exaC (ACS8MR_16015).
Pyruvate <=> Phosphoenolpyruvate. ATP + Pyruvate + H2O <=> AMP + Phosphoenolpyruvate + Orthophosphate (R00199, EC 2.7.9.2). Catalysed by pyruvate, water dikinase: ppsA (ACS8MR_09155).
Pyruvate <=> Phosphoenolpyruvate. ATP + Pyruvate <=> ADP + Phosphoenolpyruvate (R00200, EC 2.7.1.40). Catalysed by pyruvate kinase: pyk (ACS8MR_16145).
Pyruvate <=> Acetyl-CoA. Pyruvate + CoA + NAD+ <=> Acetyl-CoA + CO2 + NADH + H+ (R00209, EC 1.2.1.104). Catalysed by pyruvate dehydrogenase E1 component: aceE (ACS8MR_16685); dihydrolipoyl dehydrogenase: lpdA.
Menaquinone <=> Menaquinol. Menaquinone + H+ + NADH <=> Menaquinol + NAD+ (R02964, EC 1.6.5.2). Catalysed by NAD(P)H dehydrogenase (quinone): wrbA (ACS8MR_10350).
Phylloquinol <=> Phylloquinone. Phylloquinone + NADH + H+ <=> Phylloquinol + NAD+ (R03816, EC 1.6.5.2). Catalysed by NAD(P)H dehydrogenase (quinone): wrbA.
2-Oxoglutarate <=> Succinyl-CoA. 2-Oxoglutarate + CoA + NAD+ <=> Succinyl-CoA + CO2 + NADH + H+ (R08549, EC 1.2.1.105). Catalysed by dihydrolipoyl dehydrogenase: lpdA; 2-oxoglutarate dehydrogenase E2 component (dihydrolipoamide succinyltransferase): odhB (ACS8MR_14470).
L-Glutamate <=> 2-Oxoglutarate. 2 L-Glutamate + NADP+ <=> L-Glutamine + 2-Oxoglutarate + NADPH + H+ (R00114, EC 1.4.1.13). Catalysed by glutamate synthase (NADPH) large chain: gltB (ACS8MR_17305).
L-Glutamate <=> L-Glutamyl 5-phosphate. ATP + L-Glutamate <=> ADP + L-Glutamyl 5-phosphate (R00239, EC 2.7.2.11). Catalysed by glutamate 5-kinase: proB (ACS8MR_18235).
N-Acetyl-L-glutamate <=> N-Acetyl-L-glutamate 5-phosphate. ATP + N-Acetyl-L-glutamate <=> ADP + N-Acetyl-L-glutamate 5-phosphate (R02649, EC 2.7.2.8). Catalysed by acetylglutamate kinase: argB (ACS8MR_17725).
Uroporphyrinogen I <=> Coproporphyrinogen I. Uroporphyrinogen I <=> Coproporphyrinogen I + 4 CO2 (R04972, EC 4.1.1.37). Catalysed by uroporphyrinogen decarboxylase: hemE.
L-Serine <=> O-Phospho-L-serine. O-Phospho-L-serine + H2O <=> L-Serine + Orthophosphate (R00582, EC 3.1.3.3). Catalysed by phosphoserine phosphatase: serB (ACS8MR_04770).
L-Homocysteine <=> L-Methionine. 5-Methyltetrahydropteroyltri-L-glutamate + L-Homocysteine <=> Tetrahydropteroyltri-L-glutamate + L-Methionine (R04405, EC 2.1.1.14). Catalysed by 5-methyltetrahydropteroyltriglutamate--homocysteine methyltransferase: metE (ACS8MR_17765).
Ammonia <=> L-Glutamine. L-Glutamine + H2O <=> L-Glutamate + Ammonia (R00256, EC 6.3.5.5). Catalysed by carbamoyl-phosphate synthase large subunit: carB; carbamoyl-phosphate synthase small subunit: carA.
L-Proline <=> (S)-1-Pyrroline-5-carboxylate. L-Proline + Quinone <=> (S)-1-Pyrroline-5-carboxylate + Hydroquinone (R01253, EC 1.5.5.2). Catalysed by RHH-type transcriptional regulator, proline utilization regulon repressor / proline dehydrogenase / delta 1-pyrroline-5-carboxylate dehydrogenase: putA (ACS8MR_13640).
ADP <=> ATP. ATP + NDP <=> ADP + Nucleoside triphosphate (R00331, EC 2.7.4.6). Catalysed by nucleoside-diphosphate kinase: ndk (ACS8MR_02765).
N-Acetyl-L-glutamate 5-semialdehyde <=> N-Acetyl-L-glutamate 5-phosphate. N-Acetyl-L-glutamate 5-semialdehyde + Orthophosphate + NADP+ <=> N-Acetyl-L-glutamate 5-phosphate + NADPH + H+ (R03443, EC 1.2.1.38). Catalysed by N-acetyl-gamma-glutamyl-phosphate reductase: argC (ACS8MR_00065).
D-Ribose 5-phosphate <=> D-Ribulose 5-phosphate (R01056, EC 5.3.1.6). Catalysed by ribose 5-phosphate isomerase A: rpiA (ACS8MR_00285).
2-Oxoadipate <=> Glutaryl-CoA. 2-Oxoadipate + CoA + NAD+ <=> Glutaryl-CoA + CO2 + NADH + H+ (R01933, EC 1.2.1.-). Catalysed by dihydrolipoyl dehydrogenase: lpdA; 2-oxoglutarate dehydrogenase E2 component (dihydrolipoamide succinyltransferase): odhB.
Isocitrate <=> Oxalosuccinate. Isocitrate + NADP+ <=> Oxalosuccinate + NADPH + H+ (R01899, EC 1.1.1.42). Catalysed by isocitrate dehydrogenase: icd (ACS8MR_14235).
Oxalosuccinate <=> 2-Oxoglutarate. Oxalosuccinate <=> 2-Oxoglutarate + CO2 (R00268, EC 1.1.1.42). Catalysed by isocitrate dehydrogenase: icd.
beta-D-Glucose 6-phosphate <=> D-Glucono-1,5-lactone 6-phosphate. beta-D-Glucose 6-phosphate + NADP+ <=> D-Glucono-1,5-lactone 6-phosphate + NADPH + H+ (R02736, EC 1.1.1.363, 1.1.1.49). Catalysed by glucose-6-phosphate 1-dehydrogenase: zwf (ACS8MR_04130).
beta-D-Glucose 6-phosphate <=> D-Glucono-1,5-lactone 6-phosphate. beta-D-Glucose 6-phosphate + NAD+ <=> D-Glucono-1,5-lactone 6-phosphate + NADH + H+ (R10907, EC 1.1.1.363). Catalysed by glucose-6-phosphate 1-dehydrogenase: zwf.
L-Homoserine <=> O-Succinyl-L-homoserine. Succinyl-CoA + L-Homoserine <=> CoA + O-Succinyl-L-homoserine (R01777, EC 2.3.1.46). Catalysed by homoserine O-acetyltransferase/O-succinyltransferase: metX (ACS8MR_19160).
Succinate <=> Succinyl-CoA. ATP + Succinate + CoA <=> ADP + Orthophosphate + Succinyl-CoA (R00405, EC 6.2.1.5). Catalysed by succinyl-CoA synthetase alpha subunit: sucD (ACS8MR_14455); succinyl-CoA synthetase beta subunit: sucC (ACS8MR_14460).
IMP <=> 1-(5'-Phosphoribosyl)-5-formamido-4-imidazolecarboxamide. IMP + H2O <=> 1-(5'-Phosphoribosyl)-5-formamido-4-imidazolecarboxamide (R01127, EC 3.5.4.10). Catalysed by phosphoribosylaminoimidazolecarboxamide formyltransferase / IMP cyclohydrolase: purH (ACS8MR_12780).
Xanthosine 5'-phosphate <=> Xanthine. Xanthosine 5'-phosphate + Diphosphate <=> Xanthine + 5-Phospho-alpha-D-ribose 1-diphosphate (R02142, EC 2.4.2.22). Catalysed by xanthine phosphoribosyltransferase: gpt (ACS8MR_11690).
Xanthosine 5'-phosphate <=> Xanthosine. Xanthosine 5'-phosphate + H2O <=> Xanthosine + Orthophosphate (R02719, EC 3.1.3.5). Catalysed by 5'/3'-nucleotidase: surE (ACS8MR_04240).
Sulfate <=> Adenylyl sulfate. ATP + Sulfate <=> Diphosphate + Adenylyl sulfate (R00529, EC 2.7.7.4). Catalysed by bifunctional enzyme CysN/CysC: cysN (ACS8MR_20015); sulfate adenylyltransferase subunit 1: cysN (ACS8MR_04730); sulfate adenylyltransferase subunit 2: cysD (ACS8MR_04725), cysD (ACS8MR_20020).
Ethanol <=> Acetaldehyde. Ethanol + NAD+ <=> Acetaldehyde + NADH + H+ (R00754, EC 1.1.1.1). Catalysed by S-(hydroxymethyl)glutathione dehydrogenase / alcohol dehydrogenase: ACS8MR_03925; acetaldehyde dehydrogenase / alcohol dehydrogenase: adhE (ACS8MR_02165).
5-Phosphoribosylamine <=> 5-Phospho-alpha-D-ribose 1-diphosphate. 5-Phosphoribosylamine + Diphosphate + L-Glutamate <=> L-Glutamine + 5-Phospho-alpha-D-ribose 1-diphosphate + H2O (R01072, EC 2.4.2.14). Catalysed by amidophosphoribosyltransferase: purF (ACS8MR_12295).
(S)-3-Hydroxybutanoyl-CoA <=> Acetoacetyl-CoA. (S)-3-Hydroxybutanoyl-CoA + NAD+ <=> Acetoacetyl-CoA + NADH + H+ (R01975, EC 1.1.1.35). Catalysed by 3-hydroxyacyl-CoA dehydrogenase / enoyl-CoA hydratase / 3-hydroxybutyryl-CoA epimerase / enoyl-CoA isomerase: fadB (ACS8MR_14635).
(S)-3-Hydroxybutanoyl-CoA <=> Crotonoyl-CoA. (S)-3-Hydroxybutanoyl-CoA <=> Crotonoyl-CoA + H2O (R03026, EC 4.2.1.17). Catalysed by 3-hydroxyacyl-CoA dehydrogenase / enoyl-CoA hydratase / 3-hydroxybutyryl-CoA epimerase / enoyl-CoA isomerase: fadB.
5'-Phosphoribosyl-N-formylglycinamide <=> 2-(Formamido)-N1-(5'-phosphoribosyl)acetamidine. ATP + 5'-Phosphoribosyl-N-formylglycinamide + L-Glutamine + H2O <=> ADP + Orthophosphate + 2-(Formamido)-N1-(5'-phosphoribosyl)acetamidine + L-Glutamate (R04463, EC 6.3.5.3). Catalysed by phosphoribosylformylglycinamidine synthase: purL (ACS8MR_16825).
2-(Formamido)-N1-(5'-phosphoribosyl)acetamidine <=> Aminoimidazole ribotide. ATP + 2-(Formamido)-N1-(5'-phosphoribosyl)acetamidine <=> ADP + Orthophosphate + Aminoimidazole ribotide (R04208, EC 6.3.3.1). Catalysed by phosphoribosylformylglycinamidine cyclo-ligase: purM (ACS8MR_11795).
1-(5'-Phosphoribosyl)-5-amino-4-(N-succinocarboxamide)-imidazole <=> 1-(5'-Phosphoribosyl)-5-amino-4-imidazolecarboxamide. 1-(5'-Phosphoribosyl)-5-amino-4-(N-succinocarboxamide)-imidazole <=> Fumarate + 1-(5'-Phosphoribosyl)-5-amino-4-imidazolecarboxamide (R04559, EC 4.3.2.2). Catalysed by adenylosuccinate lyase: purB (ACS8MR_14260).
1-(5'-Phosphoribosyl)-5-amino-4-imidazolecarboxamide <=> 1-(5'-Phosphoribosyl)-5-formamido-4-imidazolecarboxamide. 10-Formyltetrahydrofolate + 1-(5'-Phosphoribosyl)-5-amino-4-imidazolecarboxamide <=> Tetrahydrofolate + 1-(5'-Phosphoribosyl)-5-formamido-4-imidazolecarboxamide (R04560, EC 2.1.2.3). Catalysed by phosphoribosylaminoimidazolecarboxamide formyltransferase / IMP cyclohydrolase: purH.
(2S,3S)-3-Hydroxy-2-methylbutanoyl-CoA <=> 2-Methylacetoacetyl-CoA. (2S,3S)-3-Hydroxy-2-methylbutanoyl-CoA + NAD+ <=> 2-Methylacetoacetyl-CoA + NADH + H+ (R04203, EC 1.1.1.35). Catalysed by 3-hydroxyacyl-CoA dehydrogenase / enoyl-CoA hydratase / 3-hydroxybutyryl-CoA epimerase / enoyl-CoA isomerase: fadB.
(2S,3S)-3-Hydroxy-2-methylbutanoyl-CoA <=> 2-Methylbut-2-enoyl-CoA. (2S,3S)-3-Hydroxy-2-methylbutanoyl-CoA <=> 2-Methylbut-2-enoyl-CoA + H2O (R04204, EC 4.2.1.17). Catalysed by 3-hydroxyacyl-CoA dehydrogenase / enoyl-CoA hydratase / 3-hydroxybutyryl-CoA epimerase / enoyl-CoA isomerase: fadB.
Enzyme N6-(dihydrolipoyl)lysine + NAD+ <=> Enzyme N6-(lipoyl)lysine + NADH + H+ (R07618, EC 1.8.1.4). Catalysed by dihydrolipoyl dehydrogenase: lpdA.

Other genes on the map
ACS8MR_07920: carbon-nitrogen hydrolase [K12251; EC 3.5.1.53]

Modules complete in this genome
Glyoxylate cycle (M00012)
